One subsystem of Gut microbiome atlas model msp_0013, a genome-scale metabolic model of Ruminococcus bicirculans (metagenomic species pangenome msp_0013): 5 reactions.
The model file names no subsystems; reactions are grouped by the subsystem or pathway that their identifiers have in BiGG, VMH, KEGG or MetaCyc, so a group may be only a fragment of its pathway.

reaction | equation | compartment | EC | gene rule | PMID
myo-Inositol 4-phosphate phosphahydrolase | H2O + Inositol 4-phosphate => Phosphate + H+ + L-Inositol | cytosol | 3.1.3.25 | - | -
2,4,6/3,5-Pentahydroxycyclohexanone hydro-lyase | 2-Inosose => H2O + DKDI | cytosol | 4.2.1.44 | - | -
1-Phosphatidyl-D-myo-inositol inositolphosphohydrolase | H2O + 1-Phosphatidyl-myo-inositol => Inositol 1-phosphate + 1,2-Diacyl-sn-glycerol | cytosol | 3.1.4.3, 4.6.1.13 | - | -
myo-Inositol 1-phosphate phosphahydrolase | H2O + Inositol 1-phosphate => Phosphate + H+ + L-Inositol | cytosol | 3.1.3.25 | - | -
ATP:1-Phosphatidyl-1D-myo-inositol 4-phosphotransferase | ATP + 1-Phosphatidyl-myo-inositol => ADP + Phosphatidylinositol 4-phosphate | cytosol | 2.7.1.67 | - | -

Subsystem: Inositol phosphate metabolism